KBase model GCF_000017585.1: Peptidoglycan biosynthesis
Organism: Campylobacter hominis ATCC BAA-381
7 reactions and 4 genes.
The model file names no subsystems; reactions are grouped by the subsystem or pathway that their identifiers have in BiGG, VMH, KEGG or MetaCyc, so a group may be only a fragment of its pathway.

- H2O + Bactoprenyl diphosphate => Phosphate + 2 H+ + Undecaprenylphosphate in the cytosol. Undecaprenyl-diphosphate phosphohydrolase (EC 3.6.1.27), encoded by CHAB381_RS02100. KEGG R05627.
- Undecaprenylphosphate + UDPMurAc(oyl-L-Ala-D-gamma-Glu-L-Lys-D-Ala-D-Ala) <=> UMP + MurAc(oyl-L-Ala-D-gamma-Glu-L-Lys-D-Ala-D-Ala)-diphospho- undecaprenol in the cytosol. UDPMurAc(oyl-L-Ala-D-gamma-Glu-L-Lys-D-Ala-D-Ala):undecaprenyl-phosphate phospho-N-acetylmuramoyl-pentapeptide-transferase (EC 2.7.8.13), encoded by CHAB381_RS07450. KEGG R05629.
- Undecaprenylphosphate + UDP-N-acetylmuramoyl-L-alanyl-D-glutamyl-6-carboxy-L-lysyl-D-alanyl- D-alanine <=> UMP + Undecaprenyl-diphospho-N-acetylmuramoyl-L-alanyl-D-glutamyl-meso-2-6-diaminopimeloyl-D-alanyl-D-alanine in the cytosol. UDP-N-acetylmuramoyl-L-alanyl-gamma-D-glutamyl-meso-2,6-diaminopimeloyl-D-alanyl-D-alanine:undecaprenyl-phosphate phospho-N-acetylmuramoyl-pentapeptide-transferase (EC 2.7.8.13), encoded by CHAB381_RS07450. KEGG R05630.
- UDP-N-acetylglucosamine + Undecaprenyl-diphospho-N-acetylmuramoyl-L-alanyl-D-glutamyl-meso-2-6-diaminopimeloyl-D-alanyl-D-alanine <=> UDP + Undecaprenyl-diphospho-N-acetylmuramoyl--N-acetylglucosamine-L-ala-D-glu-meso-2-6-diaminopimeloyl-D-ala-D-ala in the cytosol. UDP-N-acetyl-D-glucosamine:undecaprenyl-diphospho-N-acetylmuramoyl-L-alanyl-gamma-D-glutamyl-meso-2,6-diaminopimeloyl-D-alanyl-D-alanine 4-beta-N-acetylglucosaminlytransferase (EC 2.4.1.227), encoded by CHAB381_RS04900. KEGG R05032.
- ATP + NH3 + Undecaprenyl-diphospho-N-acetylmuramoyl--N-acetylglucosamine-L-ala-D-glu-meso-2-6-diaminopimeloyl-D-ala-D-ala => ADP + Phosphate + H+ + Undecaprenyl-diphospho-N-acetylmuramoyl-(N-acetylglucosamine)-L-alanyl-D-glutaminyl-meso-2,6-diaminopimeloyl-D-alanyl-D-alanine in the cytosol. Undecaprenyl-diphospho-N-acetylmuramoyl-(N-acetylglucosamine)- (EC 6.3.1.2), encoded by CHAB381_RS08000.
- UDP-N-acetylglucosamine + MurAc(oyl-L-Ala-D-gamma-Glu-L-Lys-D-Ala-D-Ala)-diphospho- undecaprenol <=> UDP + Undecaprenyl-diphospho-N-acetylmuramoyl-(N-acetylglucosamine)-L-alanyl-gamma-D-glutamyl-L-lysyl-D-alanyl-D-alanine in the cytosol. UDP-N-acetyl-D-glucosamine:N-acetyl-alpha-D-muramyl(oyl-L-Ala-gamma-D-Glu-L-Lys-D-Ala-D-Ala)-diphosphoundecaprenol 4-beta-N-acetylglucosaminlytransferase (EC 2.4.1.227), encoded by CHAB381_RS04900. KEGG R05662.
- ATP + NH3 + Undecaprenyl-diphospho-N-acetylmuramoyl-(N-acetylglucosamine)-L-alanyl-gamma-D-glutamyl-L-lysyl-D-alanyl-D-alanine => ADP + Phosphate + H+ + Undecaprenyl-diphospho-N-acetylmuramoyl-(N-acetylglucosamine)-L-alanyl-D-isoglutaminyl-L-lysyl-D-alanyl-D-alanine in the cytosol. Undecaprenyl-diphospho-N-acetylmuramoyl-(N-acetylglucosamine)-L-alanyl-gamma-D-glutamyl-L-lysyl-D-alanyl-D-alanine:ammonia ligase (ADP-forming) (EC 6.3.5.-), encoded by CHAB381_RS08000. KEGG R05030.

Genes: CHAB381_RS04900, CHAB381_RS07450, CHAB381_RS08000, CHAB381_RS02100